One subsystem of Model Exported from COBRA Toolbox (emilpaulitz/PCM), a genome-scale metabolic model of an organism or community that the file does not name: 10 reactions and 37 genes.

1. Acetate:CoA ligase (AMP-forming), EC 6.2.1.1
   Adenosine 5-triphosphate + CoA + Acetate => Diphosphate, Pyrophosphate + Adenosine 5-monophosphate + [FA0705] CoA 2:0 [Acetyl coenzyme A]  (chloroplast)
   Genes: LOC113271453 or LOC113281273 or lcl_NC_039361.1_prot_XP_026377101.1_4113 or lcl_NC_039362.1_prot_XP_026385761.1_818

2. acetyl-CoA:oxaloacetate C-acetyltransferase (thioester-hydrolysing), EC 2.3.3.1, 2.3.3.3, 2.3.3.5, 2.3.3.16
   H2O, water + [FA0705] CoA 2:0 [Acetyl coenzyme A] + Oxaloacetate => CoA + H+, proton + Citrate  (chloroplast)
   Genes: lcl_NC_039366.1_prot_XP_026413402.1_2971 or lcl_NC_039366.1_prot_XP_026413403.1_2972 or lcl_NC_039366.1_prot_XP_026413404.1_2973 or lcl_NC_039368.1_prot_XP_026425189.1_1867 or lcl_NC_039368.1_prot_XP_026425190.1_1868 or lcl_NC_039368.1_prot_XP_026425191.1_1869

3. L-glutamate:ferredoxin oxidoreductase (transaminating), EC 1.4.7.1
   alpha-Ketoglutarate, 2-Oxoglutarate + Glutamine + 2 H+, proton + 2 Reduced ferredoxin => 2 Glutamate + 2 Oxidized ferredoxin  (chloroplast)
   Genes: LOC113299164 or LOC113309085 or LOC113358466 or lcl_NC_039360.1_prot_XP_026457841.1_5916 or lcl_NC_039364.1_prot_XP_026403919.1_5080 or lcl_NC_039366.1_prot_XP_026413298.1_3337 or lcl_NC_039368.1_prot_XP_026424622.1_1119

4. acetyl-CoA:acetyl-CoA C-acetyltransferase, EC 2.3.1.16, 2.3.1.9
   2 [FA0705] CoA 2:0 [Acetyl coenzyme A] + 4 H+, proton <=> CoA + Acetoacetyl-CoA  (chloroplast)
   Genes: lcl_NC_039358.1_prot_XP_026406624.1_4402 or lcl_NC_039358.1_prot_XP_026406632.1_4403 or lcl_NC_039363.1_prot_XP_026392912.1_2656
   Note: Evidence and GPR from Uniprot or BRENDA

5. citrate hydro-lyase (cis-aconitate-forming), EC 4.2.1.3
   Citrate <=> H2O, water + cis-Aconitate  (chloroplast)
   Genes: LOC113287928 or LOC113304963 or LOC113318393 or LOC113348578 or lcl_NC_039358.1_prot_XP_026396780.1_2706 or lcl_NC_039358.1_prot_XP_026409869.1_4852 or lcl_NC_039359.1_prot_XP_026448192.1_3561 or lcl_NC_039363.1_prot_XP_026392598.1_2278 or lcl_NC_039363.1_prot_XP_026393960.1_4131 or lcl_NC_039367.1_prot_XP_026422333.1_1301

6. isocitrate hydro-lyase (cis-aconitate-forming), EC 4.2.1.3
   Isocitrate <=> H2O, water + cis-Aconitate  (chloroplast)
   Genes: LOC113287928 or LOC113304963 or LOC113318393 or LOC113348578 or lcl_NC_039358.1_prot_XP_026396780.1_2706 or lcl_NC_039358.1_prot_XP_026409869.1_4852 or lcl_NC_039359.1_prot_XP_026448192.1_3561 or lcl_NC_039363.1_prot_XP_026392598.1_2278 or lcl_NC_039363.1_prot_XP_026393960.1_4131 or lcl_NC_039367.1_prot_XP_026422333.1_1301

7. 10-formyltetrahydrofolate amidohydrolase, EC 3.5.1.10
   H2O, water + 10-Formyltetrahydrofolate => Formate + H+, proton + 5,6,7,8-Tetrahydrofolate  (chloroplast)
   Genes: GRMZM2G019437_T03.CDS or GRMZM2G155626_T01.CDS or GRMZM2G019437_T01.CDS or GRMZM2G019437_T02.CDS or GRMZM2G168281_T01.CDS
   Note: Evidence and GPR from Uniprot or BRENDA

8. formate:NAD+ oxidoreductase, EC 1.17.1.9
   NAD+ + Formate <=> NADH + CO2, carbon dioxide  (chloroplast)
   Genes: lcl_NC_039360.1_prot_XP_026458151.1_6347

9. oxalyl-CoA carboxy-lyase (formyl-CoA-forming), EC 4.1.1.8
   Oxalyl-CoA => CO2, carbon dioxide + Formyl-CoA  (chloroplast)
   Note: Evidence and GPR from Uniprot or BRENDA

10. methylmalonyl-CoA epimerase, EC 5.1.99.1
   (R)-Methylmalonyl-CoA => (S)-Methylmalonyl-CoA  (chloroplast)
   Genes: Potri.018G056200
   Note: Evidence and GPR from Uniprot or BRENDA

Genes: LOC113299164, LOC113309085, LOC113358466, lcl_NC_039360.1_prot_XP_026457841.1_5916, lcl_NC_039364.1_prot_XP_026403919.1_5080, lcl_NC_039366.1_prot_XP_026413298.1_3337, lcl_NC_039368.1_prot_XP_026424622.1_1119, LOC113271453, LOC113281273, lcl_NC_039361.1_prot_XP_026377101.1_4113, lcl_NC_039362.1_prot_XP_026385761.1_818, lcl_NC_039366.1_prot_XP_026413402.1_2971, lcl_NC_039366.1_prot_XP_026413403.1_2972, lcl_NC_039366.1_prot_XP_026413404.1_2973, lcl_NC_039368.1_prot_XP_026425189.1_1867, lcl_NC_039368.1_prot_XP_026425190.1_1868, lcl_NC_039368.1_prot_XP_026425191.1_1869, lcl_NC_039360.1_prot_XP_026458151.1_6347, LOC113287928, LOC113304963, LOC113318393, LOC113348578, lcl_NC_039358.1_prot_XP_026396780.1_2706, lcl_NC_039358.1_prot_XP_026409869.1_4852, lcl_NC_039359.1_prot_XP_026448192.1_3561, lcl_NC_039363.1_prot_XP_026392598.1_2278, lcl_NC_039363.1_prot_XP_026393960.1_4131, lcl_NC_039367.1_prot_XP_026422333.1_1301, lcl_NC_039358.1_prot_XP_026406624.1_4402, lcl_NC_039358.1_prot_XP_026406632.1_4403, lcl_NC_039363.1_prot_XP_026392912.1_2656, GRMZM2G019437_T03.CDS, GRMZM2G155626_T01.CDS, GRMZM2G019437_T01.CDS, GRMZM2G019437_T02.CDS, GRMZM2G168281_T01.CDS, Potri.018G056200

Subsystem: Glyoxylate and dicarboxylate metabolism